One subsystem of Rectum.out.p_ctg.gfa.seq.fa.len.circular.fa.179 (ParkinsonLab/ChickenGIT_modeling), a genome-scale metabolic model of an organism or community that the file does not name: 19 reactions and 4 genes.

- NAD + Ethanol <=> H+ + Acetaldehyde + NADH in the cytosol. Ethanol:NAD+ oxidoreductase (EC 1.1.1.1), encoded by Rectum_out_p_ctg_gfa_seq_fa_len_circular_849778_852357.
- CoA + NAD + Acetaldehyde <=> H+ + Acetyl-CoA + NADH in the cytosol. acetaldehyde:NAD+ oxidoreductase (CoA-acetylating) (EC 1.2.1.10), encoded by Rectum_out_p_ctg_gfa_seq_fa_len_circular_849808_852360.
- NAD + Glycerol <=> H+ + NADH + D-Glyceraldehyde in the cytosol. Glycerol:NAD+ oxidoreductase (EC 1.1.1.1), encoded by Rectum_out_p_ctg_gfa_seq_fa_len_circular_289974_289237 or Rectum_out_p_ctg_gfa_seq_fa_len_circular_849778_852357.
- CoA + NAD + Butanal <=> H+ + NADH + Butyryl-CoA in the cytosol. butanal:NAD+ oxidoreductase (CoA-acylating) (EC 1.2.1.57), encoded by Rectum_out_p_ctg_gfa_seq_fa_len_circular_849778_852357.
- NAD + Retinol <=> H+ + NADH + Retinal in the cytosol. Retinol:NAD+ oxidoreductase (EC 1.1.1.1), encoded by Rectum_out_p_ctg_gfa_seq_fa_len_circular_849778_852357.
- H+ + NADH + Propanal <=> NAD + Optal in the cytosol. Propane-1,3-diol:NAD+ 1-oxidoreductase (EC 1.1.1.1), encoded by Rectum_out_p_ctg_gfa_seq_fa_len_circular_1585915_1584758 or Rectum_out_p_ctg_gfa_seq_fa_len_circular_849778_852357.
- NAD + 2-phenylethanol <=> H+ + NADH + alpha-Tolualdehyde in the cytosol. Phenylethylalcohol:NAD+ oxidoreductase (EC 1.1.1.1), encoded by Rectum_out_p_ctg_gfa_seq_fa_len_circular_849778_852357.
- NAD + Tyrosol <=> H+ + NADH + 4-Hydroxyphenylacetaldehyde in the cytosol. 4-Hydroxyphenylethanol:NAD+ oxidoreductase (EC 1.1.1.1), encoded by Rectum_out_p_ctg_gfa_seq_fa_len_circular_849778_852357.
- NAD + 5beta-Cholestane-3alpha,7alpha,26-triol <=> H+ + NADH + 3alpha,7alpha-Dihydroxy-5beta-cholestan-26-al in the cytosol. rxn03282 (EC 1.1.1.1), encoded by Rectum_out_p_ctg_gfa_seq_fa_len_circular_849778_852357.
- NAD + 3,4-Dihydroxyphenylethyleneglycol <=> H+ + NADH + 3,4-Dihydroxymandelaldehyde in the cytosol. 3,4-Dihydroxyphenylethyleneglycol:NAD+ oxidoreductase (EC 1.1.1.1), encoded by Rectum_out_p_ctg_gfa_seq_fa_len_circular_849778_852357.
- NAD + Isoamyl alcohol <=> H+ + NADH + 3-Methylbutanal in the cytosol. 3-Methylbutanol:NAD(P) oxidoreductase (EC 1.1.1.1), encoded by Rectum_out_p_ctg_gfa_seq_fa_len_circular_849778_852357.
- NAD + 1-Naphthalenemethanol <=> H+ + NADH + 1-Naphthaldehyde in the cytosol. 1-hydroxymethylnaphthalene:NAD+ oxidoreductase (EC 1.1.1.1), encoded by Rectum_out_p_ctg_gfa_seq_fa_len_circular_849778_852357.
- NAD + (2-Naphthyl)methanol <=> H+ + NADH + 2-Naphthaldehyde in the cytosol. (2-naphthyl)methanol:NAD+ oxidoreductase (EC 1.1.1.1), encoded by Rectum_out_p_ctg_gfa_seq_fa_len_circular_849778_852357.
- H+ + NADH + Chloral hydrate => H2O + NAD + Trichloroethanol in the cytosol. Trichloroethanol:NAD+ oxidoreductase (EC 1.1.1.1), encoded by Rectum_out_p_ctg_gfa_seq_fa_len_circular_849778_852357.
- H+ + NADH + Aldophosphamide <=> NAD + Alcophosphamide in the cytosol. alcophosphamide:NAD+ oxidoreductase (EC 1.1.1.1), encoded by Rectum_out_p_ctg_gfa_seq_fa_len_circular_849778_852357.
- NAD + 2-Phenyl-1,3-propanediol monocarbamate <=> H+ + NADH + 3-Carbamoyl-2-phenylpropionaldehyde in the cytosol. 2-phenyl-1,3-propanediol monocarbamate:NAD+ oxidoreductase (EC 1.1.1.1), encoded by Rectum_out_p_ctg_gfa_seq_fa_len_circular_849778_852357.
- NAD + 4-Hydroxy-5-phenyltetrahydro-1,3-oxazin-2-one <=> H+ + NADH + 5-Phenyl-1,3-oxazinane-2,4-dione in the cytosol. 4-hydroxy-5-phenyltetrahydro-1,3-oxazin-2-one:NAD+ oxidoreductase (EC 1.1.1.1), encoded by Rectum_out_p_ctg_gfa_seq_fa_len_circular_849778_852357.
- NAD + trans-3-Chloro-2-propene-1-ol <=> H+ + NADH + 3-Chloroallyl aldehyde in the cytosol. trans-3-Chloro-2-propene-1-ol:NAD+ oxidoreductase (EC 1.1.1.1), encoded by Rectum_out_p_ctg_gfa_seq_fa_len_circular_849778_852357.
- NAD + cis-3-Chloro-2-propene-1-ol <=> H+ + NADH + cis-3-Chloroallyl aldehyde in the cytosol. cis-3-Chloro-2-propene-1-ol:NAD+ oxidoreductase (EC 1.1.1.1), encoded by Rectum_out_p_ctg_gfa_seq_fa_len_circular_849778_852357.

Genes: Rectum_out_p_ctg_gfa_seq_fa_len_circular_849808_852360, Rectum_out_p_ctg_gfa_seq_fa_len_circular_849778_852357, Rectum_out_p_ctg_gfa_seq_fa_len_circular_289974_289237, Rectum_out_p_ctg_gfa_seq_fa_len_circular_1585915_1584758

Subsystem: pyruvate fermentation to ethanol III